Path2Models BMID000000142028: Histidine metabolism
Organism: Escherichia coli O157:H7 (strain TW14359 / EHEC)
10 reactions and 8 genes.
The model assigns no subsystems; reactions are grouped by the KEGG pathway of their KEGG reaction, so a group may be only a fragment of its pathway. Arrows are two-way because the pipeline did not curate directions.

- ATP + 5-phosphoribosyl diphosphate <-> diphosphate(3-) + 1-(5-phospho-D-ribosyl)-ATP in the intracellular. 1-(5-phospho-D-ribosyl)-ATP:diphosphate phospho-alpha-D-ribosyl-transferase (EC 2.4.2.17), encoded by ECSP_2770. KEGG R01071.
- H(+) + diphosphate(3-) + 1-(5-phosphoribosyl)-5'-AMP <-> 1-(5-phospho-D-ribosyl)-ATP + H2O in the intracellular. Phosphoribosyl-ATP pyrophosphohydrolase (EC 3.6.1.31), encoded by ECSP_2777. KEGG R04035.
- 3-(imidazol-4-yl)-2-oxopropyl phosphate(2-) + L-glutamate <-> L-histidinol phosphate(1-) + 2-oxoglutarate in the intracellular. 5-Amino-2-oxopentanoate:2-oxoglutarate aminotransferase (EC 2.6.1.9), encoded by ECSP_2772. KEGG R03243.
- L-histidinol(1+) + phosphate <-> L-histidinol phosphate(1-) + H2O in the intracellular. L-Histidinol-phosphate phosphohydrolase (EC 3.1.3.15), encoded by ECSP_2773. KEGG R03013.
- 3-(imidazol-4-yl)-2-oxopropyl phosphate(2-) + H2O <-> D-erythro-1-(imidazol-4-yl)glycerol 3-phosphate(2-) in the intracellular. D-erythro-1-(Imidazol-4-yl)glycerol 3-phosphate hydro-lyase (EC 4.2.1.19), encoded by ECSP_2773. KEGG R03457.
- H(+) + D-erythro-1-(imidazol-4-yl)glycerol 3-phosphate(2-) + 5-amino-1-(5-phospho-D-ribosyl)imidazole-4-carboxamide(2-) + L-glutamate <-> 5-[(5-phospho-1-deoxy-D-ribulos-1-ylimino)methylamino]-1-(5-phospho-D-ribosyl)imidazole-4-carboxamide + L-glutamine zwitterion in the intracellular. R04558 (EC 2.4.2.-, 4.1.3.-), encoded by ECSP_2776 or ECSP_2774. KEGG R04558.
- 1-(5-phospho-D-ribosyl)-5-[(5-phospho-D-ribosylamino)methylideneamino]imidazole-4-carboxamide(4-) <-> 5-[(5-phospho-1-deoxy-D-ribulos-1-ylimino)methylamino]-1-(5-phospho-D-ribosyl)imidazole-4-carboxamide in the intracellular. N-(5'-Phospho-D-ribosylformimino)-5-amino-1- (5''-phospho-D-ribosyl)-4-imidazolecarboxamide ketol-isomerase (EC 5.3.1.16), encoded by ECSP_2775. KEGG R04640.
- 1-(5-phospho-D-ribosyl)-5-[(5-phospho-D-ribosylamino)methylideneamino]imidazole-4-carboxamide(4-) <-> 1-(5-phosphoribosyl)-5'-AMP + H2O in the intracellular. 1-(5-phospho-D-ribosyl)-AMP 1,6-hydrolase (EC 3.5.4.19), encoded by ECSP_2777. KEGG R04037.
- H2O + L-histidinal + NAD(+) <-> 2 H(+) + NADH(2-) + L-histidine zwitterion in the intracellular. L-histidinal:NAD+ oxidoreductase (EC 1.1.1.23), encoded by ECSP_2771. KEGG R01163.
- H(+) + NADH(2-) + L-histidinal <-> L-histidinol(1+) + NAD(+) in the intracellular. L-Histidinol:NAD+ oxidoreductase (EC 1.1.1.23), encoded by ECSP_2771. KEGG R03012.